EMBL GEMs Actinomyces odontolyticus ATCC 17982: Transport, extracellular
Organism: Actinomyces odontolyticus ATCC 17982
37 reactions and 18 genes.
The model file names no subsystems; reactions are grouped by the subsystem or pathway that their identifiers have in BiGG, VMH, KEGG or MetaCyc, so a group may be only a fragment of its pathway.

reaction | equation | compartment | EC | gene rule | PMID
ABUTt2r: 4 aminobutyrate reversible transport in via proton symport | 4-Aminobutanoate [extracellular space] + H+ [extracellular space] <-> 4-Aminobutanoate [cytosol] + H+ [cytosol] | several | - | WP_081445772.1 | -
ACALDt: Acetaldehyde reversible transport | Acetaldehyde [extracellular space] <-> Acetaldehyde [cytosol] | several | - | none (spontaneous) | -
ACNAMt2: N-acetylneuraminate proton symport | N-Acetylneuraminate [extracellular space] + H+ [extracellular space] -> N-Acetylneuraminate [cytosol] + H+ [cytosol] | several | - | WP_003790540.1 | -
ALAt2r: L alanine reversible transport via proton symport | L-Alanine [extracellular space] + H+ [extracellular space] <-> L-Alanine [cytosol] + H+ [cytosol] | several | - | WP_034512164.1 or WP_050749176.1 | -
CAATPS | ATP [cytosol] + 2 Calcium [cytosol] + H2O [cytosol] -> ADP [cytosol] + Phosphate [cytosol] + 2 Calcium [extracellular space] + H+ [extracellular space] | several | - | WP_003792465.1 | -
CHLt2: Choline transport via proton symport | Choline [extracellular space] + H+ [extracellular space] <-> Choline [cytosol] + H+ [cytosol] | several | - | - | -
CO2t: CO2 transporter via diffusion | CO2 [extracellular space] <-> CO2 [cytosol] | several | - | none (spontaneous) | -
CYTDt4: Cytidine transport in via sodium symport | Cytidine [extracellular space] + Sodium [extracellular space] -> Cytidine [cytosol] + Sodium [cytosol] | several | - | - | -
DADNt2: Deoxyadenosine transport in via proton symport | Deoxyadenosine [extracellular space] + H+ [extracellular space] -> Deoxyadenosine [cytosol] + H+ [cytosol] | several | - | WP_003793030.1 | -
D_LACt2: D lactate transport via proton symport | H+ [extracellular space] + D-Lactate [extracellular space] <-> H+ [cytosol] + D-Lactate [cytosol] | several | - | WP_003793143.1 | -
DRIBabc: Deoxyribose transport via ABC system | ATP [cytosol] + H2O [cytosol] + Deoxyribose [extracellular space] -> ADP [cytosol] + H+ [cytosol] + Phosphate [cytosol] + Deoxyribose [cytosol] | several | - | - | -
ETHAt: Ethanolamine transport via diffusion  extracellular | Ethanolamine [extracellular space] <-> Ethanolamine [cytosol] | several | - | - | -
FUCt: L-fucose transport via proton symport | L-Fucose [extracellular space] + H+ [extracellular space] <-> L-Fucose [cytosol] + H+ [cytosol] | several | - | - | -
GLYALDt: Glyceraldehyde facilitated diffusion | D-Glyceraldehyde [extracellular space] <-> D-Glyceraldehyde [cytosol] | several | - | WP_003790706.1 | -
GLYCLTt2r: Glycolate transport via proton symport, reversible | Glycolate [extracellular space] + H+ [extracellular space] <-> Glycolate [cytosol] + H+ [cytosol] | several | - | WP_003793143.1 | -
GLYCt: Glycerol transport via channel | Glycerol [cytosol] <-> Glycerol [extracellular space] | several | - | WP_003790706.1 | -
GLYt2r: Glycine reversible transport via proton symport | Glycine [extracellular space] + H+ [extracellular space] <-> Glycine [cytosol] + H+ [cytosol] | several | - | WP_050749176.1 | -
GSNt2: Guanosine transport in via proton symport | Guanosine [extracellular space] + H+ [extracellular space] -> Guanosine [cytosol] + H+ [cytosol] | several | - | WP_003793030.1 | -
GUAt2r: Guanine reversible transport via proton symport | Guanine [extracellular space] + H+ [extracellular space] -> Guanine [cytosol] + H+ [cytosol] | several | - | WP_034511818.1 | -
H2Ot: H2O transport via diffusion | H2O [extracellular space] <-> H2O [cytosol] | several | - | none (spontaneous) | -
H2St | Hydrogen sulfide [extracellular space] <-> Hydrogen sulfide [cytosol] | several | - | none (spontaneous) | -
HXANt2r: Hypoxanthine reversible transport via proton symport | H+ [extracellular space] + Hypoxanthine [extracellular space] -> H+ [cytosol] + Hypoxanthine [cytosol] | several | - | WP_034511818.1 | -
Kt2r: Potassium reversible transport  via proton symport | H+ [extracellular space] + Potassium [extracellular space] -> H+ [cytosol] + Potassium [cytosol] | several | - | WP_003792081.1 | -
L_LACt2r: L lactate reversible transport via proton symport | H+ [extracellular space] + L-Lactate [extracellular space] <-> H+ [cytosol] + L-Lactate [cytosol] | several | - | WP_003793143.1 | -
LYSt2r: L lysine reversible transport via proton symport | H+ [extracellular space] + L-Lysine [extracellular space] -> H+ [cytosol] + L-Lysine [cytosol] | several | - | WP_003789984.1 | -
MAN6Pt6_2: Mannose-6-phosphate transport via phosphate antiport | 2 Phosphate [cytosol] + D-Mannose 6-phosphate [extracellular space] -> D-Mannose 6-phosphate [cytosol] + 2 Phosphate [extracellular space] | several | - | WP_003792387.1 | -
MELIBt2: Melibiose transport in via symport | H+ [extracellular space] + Melibiose [extracellular space] -> H+ [cytosol] + Melibiose [cytosol] | several | - | WP_034512378.1 | -
NAt3_1: Sodium proton antiporter  HNA is 11 | Sodium [cytosol] + H+ [extracellular space] -> H+ [cytosol] + Sodium [extracellular space] | several | - | WP_003792887.1 or WP_003793500.1 | -
NAt3_15: Sodium proton antiporter (H:NA is 1.5) | 2 Sodium [cytosol] + 3 H+ [extracellular space] -> 3 H+ [cytosol] + 2 Sodium [extracellular space] | several | - | WP_003792978.1 | -
NCAMUP: Nicotinamide acid uptake | Nicotinamide [extracellular space] -> Nicotinamide [cytosol] | several | - | - | -
NH4t: Ammonia reversible transport | Ammonium [extracellular space] <-> Ammonium [cytosol] | several | - | none (spontaneous) | -
O2t: O2 transport  diffusion | O2 [extracellular space] <-> O2 [cytosol] | several | - | none (spontaneous) | -
PIt2r: Phosphate reversible transport via symport | H+ [extracellular space] + Phosphate [extracellular space] <-> H+ [cytosol] + Phosphate [cytosol] | several | - | WP_003790900.1 or WP_003791519.1 | -
PTRCORNt7: Putrescine/ornithine antiporter | Ornithine [cytosol] + Putrescine [extracellular space] <-> Putrescine [cytosol] + Ornithine [extracellular space] | several | - | - | -
THMt2: Thiamine transport in via proton symport | H+ [extracellular space] + Thiamin [extracellular space] -> H+ [cytosol] + Thiamin [cytosol] | several | - | - | -
UREAt: Urea transport via facilitate diffusion | Urea [extracellular space] <-> Urea [cytosol] | several | - | WP_003790706.1 | -
XTSNt2: Xanthosine transport in via proton symport | H+ [extracellular space] + Xanthosine [extracellular space] <-> H+ [cytosol] + Xanthosine [cytosol] | several | - | WP_003793030.1 | -